Lysine degradation - Bartonella henselae BM1374165
KEGG pathway bhs00310
Organism: Bartonella henselae BM1374165 (Prokaryotes > Bacteria > Alphaproteobacteria > Bartonella)
Genes are placed on KEGG's reference pathway by orthology. The organism may not use every step.
Class: Metabolism > Amino acid metabolism

## Reactions
  [Dihydrolipoyllysine-residue succinyltransferase] S-glutaryldihydrolipoyllysine => Glutaryl-CoA. Glutaryl-CoA + Enzyme N6-(dihydrolipoyl)lysine <=> CoA + [Dihydrolipoyllysine-residue succinyltransferase] S-glutaryldihydrolipoyllysine (R02571, EC 2.3.1.61). Catalysed by 2-oxoglutarate dehydrogenase E2 component (dihydrolipoamide succinyltransferase): sucB (BM1374165_01708).
  Enzyme N6-(dihydrolipoyl)lysine => Enzyme N6-(lipoyl)lysine. Enzyme N6-(dihydrolipoyl)lysine + NAD+ <=> Enzyme N6-(lipoyl)lysine + NADH + H+ (R07618, EC 1.8.1.4). Catalysed by dihydrolipoyl dehydrogenase: pdhD1 (BM1374165_00564), pdhD2 (BM1374165_01707).
  4-Trimethylammoniobutanal => 4-Trimethylammoniobutanoate. 4-Trimethylammoniobutanal + NAD+ + H2O <=> 4-Trimethylammoniobutanoate + NADH + H+ (R03283, EC 1.2.1.3). Catalysed by aldehyde dehydrogenase (NAD+): aldA (BM1374165_00361).
